# Carbapenem biosynthesis - Pectobacterium carotovorum subsp. carotovorum PC1
KEGG pathway pct00332
Organism: Pectobacterium carotovorum subsp. carotovorum PC1 (Prokaryotes > Bacteria > Enterobacteria > Pectobacterium)
The steps and any description are KEGG's general ones. This genome's genes are matched to them by orthology.
Class: Metabolism > Biosynthesis of other secondary metabolites

Carbapenems are broad-spectrum beta-lactam antibiotics, which are often considered as the antibiotics of last resort. A naturally occurring carbapenem, thienamycin, was first discovered in Streptomyces cattleya. This diagram shows how a simple carbapenem, carbapenem-3-carboxylate, is synthesized from malonyl-CoA and pyrroline-5-carboxylate. For structurally complex carbapenems, such as thienamycin, olivanic acid, epi-thienamycin and carbapenems of the OA-6129 group, uncertainty remains about the mechanism and timing for the inversion of the C-5 carbapenam bridgehead, the desaturation of the C-2/C-3 bond and the attachment of the C-2 and C-6 side chains.

Reactions:
  L-Glutamate => L-Glutamyl 5-phosphate. ATP + L-Glutamate <=> ADP + L-Glutamyl 5-phosphate (R00239, EC 2.7.2.11). Catalysed by glutamate 5-kinase: PC1_3284.
  L-Glutamyl 5-phosphate => L-Glutamate 5-semialdehyde. L-Glutamate 5-semialdehyde + Orthophosphate + NADP+ <=> L-Glutamyl 5-phosphate + NADPH + H+ (R03313, EC 1.2.1.41). Catalysed by glutamate-5-semialdehyde dehydrogenase: PC1_3283.
